Valine, leucine, and isoleucine metabolism in Ruminococcaceae nov ERR2230068
Subsystem of AGORA2 Ruminococcaceae nov ERR2230068, a genome-scale metabolic model of Ruminococcaceae nov ERR2230068, version 2.01. It holds 22 reactions and 17 genes.

- (R)-2,3-Dihydroxy-3-methylpentanoate + NADP+ <=> (R)-3-Hydroxy-3-methyl-2-oxopentanoate + H+ + NADPH in the cytosol. (R)-2,3-Dihydroxy-3-methylpentanoate:NADP+ oxidoreductase (EC 1.1.1.86), encoded by ERR2230068.contigs.RAST.CDS.1596. MetaNetX MNXR83171.
- (S)-2-Aceto-2-hydroxybutanoate <=> (R)-3-Hydroxy-3-methyl-2-oxopentanoate in the cytosol. (S)-2-Aceto-2-hydroxybutanoate isomerase (EC 1.1.1.86, 5.4.99.3), encoded by ERR2230068.contigs.RAST.CDS.1596. MetaNetX MNXR76597.
- 2 isobutyryl-CoA(4-) + O2 => 2 2-Methylprop-2-enoyl-CoA + 2 H2O in the cytosol. acyl-CoA dehydrogenase (Isobutiryl-CoA) (EC 1.3.8.1), encoded by ERR2230068.contigs.RAST.CDS.3547 or ERR2230068.contigs.RAST.CDS.1155 or ERR2230068.contigs.RAST.CDS.1158 or ERR2230068.contigs.RAST.CDS.2609. MetaNetX MNXR428.
- (R)-2,3-Dihydroxy-3-methylbutanoate => 3-methyl-2-oxobutanoate + H2O in the cytosol. dihydroxy-acid dehydratase (2,3-dihydroxy-3-methylbutanoate) (EC 4.2.1.9), encoded by ERR2230068.contigs.RAST.CDS.1702 or ERR2230068.contigs.RAST.CDS.1152. MetaNetX MNXR68691.
- 3-Carboxy-3-hydroxy-4-methylpentanoate + CoA + H+ <=> 3-methyl-2-oxobutanoate + Acetyl-CoA + H2O in the cytosol. 3-methyl-2-oxobutanoate synthase (EC 2.3.3.13, 4.1.3.12), encoded by ERR2230068.contigs.RAST.CDS.627. MetaNetX MNXR3135.
- 2-Oxoglutarate + L-valine <=> 3-methyl-2-oxobutanoate + L-glutamate in the cytosol. Valine Transaminase (EC 2.6.1.42, 2.6.1.6), encoded by ERR2230068.contigs.RAST.CDS.1570. KEGG R01214; MetaNetX MNXR96230.
- 2-Oxoglutarate + L-isoleucine <=> 3-methyl-2-oxopentanoate + L-glutamate in the cytosol. Isoleucine Transaminase (EC 2.6.1.42), encoded by ERR2230068.contigs.RAST.CDS.1570. Rhea 24804; KEGG R02199; MetaNetX MNXR96228.
- 3-methyl-2-oxopentanoate + CoA + NAD+ => 2-methylbutanoyl-CoA(4-) + CO2 + NADH in the cytosol. 2-oxoisovalerate dehydrogenase (acylating; 3-methyl-2-oxopentanoate) (EC 1.2.1.25), no gene assigned. MetaNetX MNXR79602.
- 2 2-methylbutanoyl-CoA(4-) + O2 => 2 2-methylcrotonoyl-CoA(4-) + 2 H2O in the cytosol. (S)-2-methylbutanoyl-CoA:oxygen 2,3-oxidoreductase (EC 1.3.8.1), encoded by ERR2230068.contigs.RAST.CDS.3547 or ERR2230068.contigs.RAST.CDS.1158 or ERR2230068.contigs.RAST.CDS.2609 or ERR2230068.contigs.RAST.CDS.1155. MetaNetX MNXR79601.
- 2-Oxoglutarate + L-leucine <=> 4-methyl-2-oxopentanoate + L-glutamate in the cytosol. Leucine Transaminase (EC 2.6.1.42, 2.6.1.6, 2.6.1.67), encoded by ERR2230068.contigs.RAST.CDS.1570. Rhea 18324; KEGG R01090; MetaNetX MNXR96229.
- 4-methyl-2-oxopentanoate + CoA + NAD+ <=> CO2 + Isovaleryl-CoA + NADH in the cytosol. 2-oxoisovalerate dehydrogenase (acylating; 4-methyl-2-oxopentaoate) (EC 1.2.1.25), no gene assigned. MetaNetX MNXR3955.
- (R)-2,3-Dihydroxy-3-methylpentanoate => 3-methyl-2-oxopentanoate + H2O in the cytosol. Dihydroxy-acid dehydratase (2,3-dihydroxy-3-methylpentanoate) (EC 4.2.1.9), encoded by ERR2230068.contigs.RAST.CDS.1152 or ERR2230068.contigs.RAST.CDS.1702. MetaNetX MNXR79704.
- 3-Carboxy-2-hydroxy-4-methylpentanoate + NAD+ <=> 3-Carboxy-4-methyl-2-oxopentanoate + H+ + NADH in the cytosol. 3-isopropylmalate dehydrogenase (EC 1.1.1.85), encoded by ERR2230068.contigs.RAST.CDS.978. MetaNetX MNXR3132.
- 3-Carboxy-2-hydroxy-4-methylpentanoate <=> 2-Isopropylmaleate + H2O in the cytosol. 3-isopropylmalate dehydratase (EC 4.2.1.33), encoded by ERR2230068.contigs.RAST.CDS.977 or ERR2230068.contigs.RAST.CDS.976 or (ERR2230068.contigs.RAST.CDS.977 and ERR2230068.contigs.RAST.CDS.976). MetaNetX MNXR3134.
- 2-Isopropylmaleate + H2O <=> 3-Carboxy-3-hydroxy-4-methylpentanoate in the cytosol. 2-isopropylmalate hydratase (EC 4.2.1.33), encoded by ERR2230068.contigs.RAST.CDS.977 or ERR2230068.contigs.RAST.CDS.976 or (ERR2230068.contigs.RAST.CDS.976 and ERR2230068.contigs.RAST.CDS.977). MetaNetX MNXR3133.
- (R)-2,3-Dihydroxy-3-methylbutanoate + NADP+ <=> (S)-2-Acetolactate + H+ + NADPH in the cytosol. ketol-acid reductoisomerase (2,3-dihydroxy-3-methylbutanoate) (EC 1.1.1.86), encoded by ERR2230068.contigs.RAST.CDS.1596. MetaNetX MNXR69294.
- (S)-2-Acetolactate + Thiamine diphosphate <=> Hydroxy ethyl Thiamin diphosphate + Pyruvate in the cytosol. 2-Acetolactate pyruvate-lyase (carboxylating) (EC 2.2.1.6), encoded by (ERR2230068.contigs.RAST.CDS.1595 or ERR2230068.contigs.RAST.CDS.1593) and (ERR2230068.contigs.RAST.CDS.1594 or ERR2230068.contigs.RAST.CDS.1592). MetaNetX MNXR70454.
- 2-Oxobutanoate + Hydroxy ethyl Thiamin diphosphate <=> (S)-2-Aceto-2-hydroxybutanoate + Thiamine diphosphate in the cytosol. (S)-2-Aceto-2-hydroxybutanoate pyruvate-lyase (carboxylating) (EC 2.2.1.6), encoded by (ERR2230068.contigs.RAST.CDS.1594 or ERR2230068.contigs.RAST.CDS.1592) and (ERR2230068.contigs.RAST.CDS.1595 or ERR2230068.contigs.RAST.CDS.1593). MetaNetX MNXR79679.
- H+ + Pyruvate + Thiamine diphosphate => CO2 + Hydroxy ethyl Thiamin diphosphate in the cytosol. pyruvatethiamin diphosphate acetaldehydetransferase (EC 2.2.1.6), encoded by (ERR2230068.contigs.RAST.CDS.1594 or ERR2230068.contigs.RAST.CDS.1592) and (ERR2230068.contigs.RAST.CDS.1593 or ERR2230068.contigs.RAST.CDS.1595). MetaNetX MNXR73600.
- (S)-2-Acetolactate <=> 2-Oxo-3-hydroxyisovalerate in the cytosol. (S)-2-Acetolactate isomerase (EC 5.4.99.3, 1.1.1.86), encoded by ERR2230068.contigs.RAST.CDS.1596. MetaNetX MNXR74397.
- (R)-2,3-Dihydroxy-3-methylbutanoate + NADP+ <=> 2-Oxo-3-hydroxyisovalerate + H+ + NADPH in the cytosol. ketol-acid reductoisomerase (2,3-dihydroxy-3-methylbutanoate) (EC 1.1.1.86), encoded by ERR2230068.contigs.RAST.CDS.1596. MetaNetX MNXR74267.
- 2-methylacetoacetyl-CoA(4-) + CoA => Acetyl-CoA + Propanoyl-CoA in the cytosol. 2-Methylacetyl-CoA thiolase (EC 2.3.1.16), encoded by ERR2230068.contigs.RAST.CDS.1163. MetaNetX MNXR342.

Genes: ERR2230068.contigs.RAST.CDS.1596, ERR2230068.contigs.RAST.CDS.627, ERR2230068.contigs.RAST.CDS.1594, ERR2230068.contigs.RAST.CDS.1592, ERR2230068.contigs.RAST.CDS.1595, ERR2230068.contigs.RAST.CDS.1593, ERR2230068.contigs.RAST.CDS.3547, ERR2230068.contigs.RAST.CDS.1158, ERR2230068.contigs.RAST.CDS.2609, ERR2230068.contigs.RAST.CDS.1155, ERR2230068.contigs.RAST.CDS.1702, ERR2230068.contigs.RAST.CDS.1152, ERR2230068.contigs.RAST.CDS.1570, ERR2230068.contigs.RAST.CDS.978, ERR2230068.contigs.RAST.CDS.977, ERR2230068.contigs.RAST.CDS.976, ERR2230068.contigs.RAST.CDS.1163